Histidine metabolism in Blautia torques ERR1022291
Subsystem of AGORA2 Blautia torques ERR1022291, a genome-scale metabolic model of Blautia torques ERR1022291, version 2.01. It holds 10 reactions and 10 genes.

1. ATP phosphoribosyltransferase, EC 2.4.2.17
   ATP + 5-Phospho-alpha-D-ribose 1-diphosphate → Diphosphate + 1-(5-Phosphoribosyl)-ATP  (cytosol)
   Genes: ERR1022291.contigs.RAST.CDS.724 or (ERR1022291.contigs.RAST.CDS.723 and unknown gene)

2. phosphoribosyl-ATP pyrophosphatase, EC 3.6.1.31
   H2O + 1-(5-Phosphoribosyl)-ATP → H+ + Diphosphate + 1-(5-Phosphoribosyl)-AMP  (cytosol)
   Genes: ERR1022291.contigs.RAST.CDS.727 and ERR1022291.contigs.RAST.CDS.727

3. phosphoribosyl-AMP cyclohydrolase, EC 3.5.4.19
   H2O + 1-(5-Phosphoribosyl)-AMP → 1-(5-Phosphoribosyl)-5-[(5-phosphoribosylamino)methylideneamino]imidazole-4-carboxamide  (cytosol)
   Genes: ERR1022291.contigs.RAST.CDS.727 and ERR1022291.contigs.RAST.CDS.727

4. 1-(5-phosphoribosyl)-5-[(5-phosphoribosylamino)methylideneamino)imidazole-4-carboxamide isomerase, EC 5.3.1.16
   1-(5-Phosphoribosyl)-5-[(5-phosphoribosylamino)methylideneamino]imidazole-4-carboxamide ⇌ 5-[(5-phospho-1-deoxyribulos-1-ylamino)methylideneamino]-1-(5-phosphoribosyl)imidazole-4-carboxamide  (cytosol)
   Genes: ERR1022291.contigs.RAST.CDS.3216 or ERR1022291.contigs.RAST.CDS.727

5. Imidazole-glycerol-3-phosphate synthase, EC 2.4.2.-
   L-glutamine + 5-[(5-phospho-1-deoxyribulos-1-ylamino)methylideneamino]-1-(5-phosphoribosyl)imidazole-4-carboxamide → 5-Amino-1-(5-Phospho-D-ribosyl)imidazole-4-carboxamide + D-erythro-1-(Imidazol-4-yl)glycerol 3-phosphate + L-glutamate + H+  (cytosol)
   Genes: ERR1022291.contigs.RAST.CDS.150 and ERR1022291.contigs.RAST.CDS.149

6. imidazoleglycerol-phosphate dehydratase, EC 4.2.1.19
   D-erythro-1-(Imidazol-4-yl)glycerol 3-phosphate → H2O + 3-(Imidazol-4-yl)-2-oxopropyl phosphate  (cytosol)
   Genes: ERR1022291.contigs.RAST.CDS.726

7. Histidinol-phosphate aminotransferase (EC 2.6.1.9)
   2-Oxoglutarate + L-Histidinol phosphate ⇌ L-glutamate + 3-(Imidazol-4-yl)-2-oxopropyl phosphate  (cytosol)
   Genes: ERR1022291.contigs.RAST.CDS.593 and unknown gene

8. histidinol-phosphatase, EC 3.1.3.15
   H2O + L-Histidinol phosphate → L-Histidinol + phosphate  (cytosol)
   Genes: ERR1022291.contigs.RAST.CDS.1739

9. L-histidinol:NAD+ oxidoreductase
   L-Histidinol + NAD+ ⇌ H+ + L-Histidinal + NADH  (cytosol)
   Genes: ERR1022291.contigs.RAST.CDS.725

10. L-histidinal:NAD+ oxidoreductase
   H2O + L-Histidinal + NAD+ → 2 H+ + L-histidine + NADH  (cytosol)
   Genes: ERR1022291.contigs.RAST.CDS.725

Genes: ERR1022291.contigs.RAST.CDS.724, ERR1022291.contigs.RAST.CDS.723, ERR1022291.contigs.RAST.CDS.725, ERR1022291.contigs.RAST.CDS.1739, ERR1022291.contigs.RAST.CDS.593, ERR1022291.contigs.RAST.CDS.150, ERR1022291.contigs.RAST.CDS.149, ERR1022291.contigs.RAST.CDS.726, ERR1022291.contigs.RAST.CDS.727, ERR1022291.contigs.RAST.CDS.3216